Path2Models BMID000000141622: Biosynthesis of siderophore group nonribosomal peptides
Organism: Micromonospora aurantiaca (strain ATCC 27029 / DSM 43813 / JCM 10878 / NBRC 16125 / INA 9442)
1 reaction and 1 gene.
The model assigns no subsystems; reactions are grouped by the KEGG pathway of their KEGG reaction, so a group may be only a fragment of its pathway. Arrows are two-way because the pipeline did not curate directions.

- pyruvate + salicylate <-> isochorismate(2-) in the intracellular. isochorismate pyruvate-lyase (salicylate-forming) (EC 4.2.99.21), encoded by Micau_2577. KEGG R06602.